Fructose and mannose metabolism - Wolbachia endosymbiont of Anopheles demeilloni
KEGG pathway wep00051
Organism: Wolbachia endosymbiont of Anopheles demeilloni (Prokaryotes > Bacteria > Alphaproteobacteria > Wolbachia)
The steps and any description are KEGG's general ones. This genome's genes are matched to them by orthology.
Class: Metabolism > Carbohydrate metabolism

## Reactions
* D-Mannose 6-phosphate <=> D-Mannose 1-phosphate (R01818, EC 5.4.2.8). Catalysed by phosphomannomutase: JSQ73_005600.
* D-Fructose 1,6-bisphosphate => D-Fructose 6-phosphate. D-Fructose 1,6-bisphosphate + H2O <=> D-Fructose 6-phosphate + Orthophosphate (R00762, EC 3.1.3.11). Catalysed by fructose-1,6-bisphosphatase II: glpX (JSQ73_000280).
* D-Fructose 1,6-bisphosphate <=> D-Glyceraldehyde 3-phosphate. D-Fructose 1,6-bisphosphate <=> Glycerone phosphate + D-Glyceraldehyde 3-phosphate (R01068, EC 4.1.2.13). Catalysed by fructose-bisphosphate aldolase, class I: JSQ73_005290.
* D-Glyceraldehyde 3-phosphate <=> Glycerone phosphate (R01015, EC 5.3.1.1). Catalysed by triosephosphate isomerase (TIM): JSQ73_001660.
* D-Fructose 1-phosphate <=> Glycerone phosphate + D-Glyceraldehyde (R02568, EC 4.1.2.13). Catalysed by fructose-bisphosphate aldolase, class I: JSQ73_005290.
